Fatty acid activation in an organism or community that the file does not name
Subsystem of 892 (emmaatlls/git_repository_emma), a genome-scale metabolic model of an organism or community that the file does not name. It holds 7 reactions and 3 genes.
The model file names no subsystems; reactions are grouped by the subsystem or pathway that their identifiers have in BiGG, VMH, KEGG or MetaCyc, so a group may be only a fragment of its pathway.

1. Fatty acid  CoA ligase  hexadecanoate (FACOAL160), EC 6.2.1.3
   ATP + CoA + Hexadecanoate (n-C16:0) → AMP + Palmitoyl-CoA (n-C16:0CoA) + Diphosphate  (cytosol)
   Genes: OIDAAP_02206 or OIDAAP_04544 or OIDAAP_05082

2. Fatty acid  CoA ligase  hexadecenoate (FACOAL161)
   ATP + CoA + Hexadecenoate (n-C16:1) → AMP + Hexadecenoyl-CoA (n-C16:1CoA) + Diphosphate  (cytosol)
   Genes: OIDAAP_02206 or OIDAAP_04544 or OIDAAP_05082

3. Fatty acid  CoA ligase  octadecanoate (FACOAL180), EC 6.2.1.3
   ATP + CoA + Octadecanoate (n-C18:0) → AMP + Diphosphate + Stearoyl-CoA (n-C18:0CoA)  (cytosol)
   Genes: OIDAAP_05082

4. Fatty acid  CoA ligase  octadecenoate (FACOAL181)
   ATP + CoA + Octadecenoate (n-C18:1) → AMP + Octadecenoyl-CoA (n-C18:1CoA) + Diphosphate  (cytosol)
   Genes: OIDAAP_02206 or OIDAAP_04544 or OIDAAP_05082

5. Fatty-acid--CoA ligase (FACOAL1812)
   ATP + CoA + Vaccenic acid → AMP + Diphosphate + Vaccenyl coenzyme A  (cytosol)
   Genes: OIDAAP_05082

6. Linoleic acid:CoA ligase (AMP-forming) (FACOAL1821), EC 6.2.1.3
   ATP + CoA + Linoleic acid (all cis C18:2) n-6 → AMP + Linoleic coenzyme A + Diphosphate  (cytosol)
   Genes: OIDAAP_05082

7. Fatty-acid--CoA ligase (octanoate) (FACOAL80), EC 6.2.1.3
   ATP + CoA + Octanoate (n-C8:0) → AMP + Octanoyl-CoA (n-C8:0CoA) + Diphosphate  (cytosol)
   Genes: OIDAAP_05082

Genes: OIDAAP_02206, OIDAAP_04544, OIDAAP_05082